Methane metabolism in Veillonella parvula
Subsystem of 29466.62 (emmamglass/PATHGENN), a genome-scale metabolic model of Veillonella parvula. It holds 9 reactions and 9 genes.
The model file names no subsystems; reactions are grouped by the subsystem or pathway that their identifiers have in BiGG, VMH, KEGG or MetaCyc, so a group may be only a fragment of its pathway.
Identifiers like nox:C5F49_05785 are KEGG genes, often of other species, which seem to stand in for this genome's matching genes.

1. (2S)-Lactyl-2-Diphospho-5'-Guanosine:7,8-Didemethyl-8-Hydroxy-5-Deazariboflavin Lactylphosphotransferase, EC 2.7.8.28
   7,8-didemethyl-8-hydroxy-5-deazariboflavin + lactyl-(2)-diphospho-(5')-guanosine → 10-[(2S,3S,4R)-5-{[(1S)-1-carboxylatoethyl phosphonato]oxy}-2,3,4-trihydroxypentyl]-8-hydroxy- 2,4-dioxo-2H,3H,4H,10H-pyrimido[4,5-b]quinolin-3-ide + GMP + H+  (cytosol)
   Genes: nox:C5F49_05785

2. carbon-monoxide,water:ferredoxin oxidoreductase, EC 1.2.7.4
   CO2 + 3 H+ + Reducedferredoxin ⇌ CO + H2O + Oxidizedferredoxin  (cytosol)
   Genes: vpr:Vpar_0209

3. 5,10-methylenetetrahydromethanopterin:glycine hydroxymethyltransferase, EC 2.1.2.-, 2.1.2.1
   H4MPT + L-Serine ⇌ 5,10-Methylenetetrahydromethanopterin + H2O + Glycine  (cytosol)
   Genes: vpr:Vpar_1093

4. rxn07849, EC 1.2.99.5
   Formylmethanofuran + H2O ⇌ Methanofuran + Formate  (cytosol)
   Genes: dal:Dalk_0157

5. Methylamine:L-glutamate N-methyltransferase, EC 2.1.1.21
   Methanamine + L-Glutamate ⇌ N-Methyl-L-glutamate + NH3  (cytosol)
   Genes: cts:Ctha_0161

6. Hydrogen:Coenzyme F420 Oxidoreductase, EC 1.12.98.1
   Coenzyme F420 + H+ + H2 ⇌ Reduced coenzyme F420  (cytosol)
   Genes: mpd:MCP_2410

7. Fructose-Bisphosphate Aldolase, Putative, EC 4.1.2.13
   Glycerone-phosphate + Glyceraldehyde3-phosphate ⇌ D-fructose-1,6-bisphosphate  (cytosol)
   Genes: vpr:Vpar_1150

8. Fructose-1,6-Bisphosphatase, Putative / D-Fructose-1,6-Bisphosphate 1-Phosphohydrolase, Putative / Fbpase, Putative, EC 3.1.3.11
   D-fructose-1,6-bisphosphate + H2O ⇌ Phosphate + D-fructose-6-phosphate  (cytosol)
   Genes: vpr:Vpar_0516

9. Phosphofructokinase, EC 2.7.1.11
   ATP + D-fructose-6-phosphate ⇌ ADP + H+ + D-fructose-1,6-bisphosphate  (cytosol)
   Genes: vpr:Vpar_1073